Valine, leucine and isoleucine degradation in an organism or community that the file does not name
Subsystem of model_spneumoniaeR6 (BioSystemsUM/biomeneco), a genome-scale metabolic model of an organism or community that the file does not name. It holds 6 reactions and 3 genes.

1. 2Acetyl-CoA=>CoA+Acetoacetyl-CoA, EC 2.3.1.9
   2 Acetyl-CoA => CoA + Acetoacetyl-CoA  (inlasmic)

2. Acetyl-CoA+H2O+Acetoacetyl-CoA=>(S)-3-Hydroxy-3-methylglutaryl-CoA+CoA, EC 2.3.3.10
   H2O + Acetyl-CoA + Acetoacetyl-CoA => (S)-3-Hydroxy-3-methylglutaryl-CoA + CoA  (inlasmic)
   Genes: mvaS [spr1571]

3. (S)-3-Methyl-2-oxopentanoicacid+L-Glutamate=>L-Isoleucine+2-Oxoglutarate, EC 2.6.1.42
   (S)-3-Methyl-2-oxopentanoic acid + L-Glutamate => 2-Oxoglutarate + L-Isoleucine  (inlasmic)
   Genes: ilvE [spr0758]

4. 4-Methyl-2-oxopentanoate+L-Glutamate=>L-Leucine+2-Oxoglutarate, EC 2.6.1.42, 2.6.1.6
   4-Methyl-2-oxopentanoate + L-Glutamate => 2-Oxoglutarate + L-Leucine  (inlasmic)
   Genes: ilvE [spr0758]

5. 3-Methyl-2-oxobutanoicacid+L-Glutamate=>L-Valine+2-Oxoglutarate, EC 2.6.1.42, 2.6.1.6
   3-Methyl-2-oxobutanoic acid + L-Glutamate => L-Valine + 2-Oxoglutarate  (inlasmic)
   Genes: ilvE [spr0758]

6. EnzymeN6-(dihydrolipoyl)lysine+NAD+<=>EnzymeN6-(lipoyl)lysine+NADH+H+, EC 1.8.1.4
   Enzyme N6-(dihydrolipoyl)lysine + NAD+ <=> NADH + H+ + Enzyme N6-(lipoyl)lysine  (inlasmic)
   Genes: acoL [spr1048]

Genes: ilvE, acoL, mvaS